A KEGG organism pathway
Organism: Trichlorobacter ammonificans (Prokaryotes > Bacteria > Thermodesulfobacteriota > Trichlorobacter) (part 2 of 2)
Projected from a reference pathway through KEGG orthologs, so not all of it need apply to this organism.

Reaction sequence 11
Step 6: New starting compound: Aminoimidazole ribotide => 4-Amino-2-methyl-5-(phosphooxymethyl)pyrimidine. Aminoimidazole ribotide + S-Adenosyl-L-methionine <=> 4-Amino-2-methyl-5-(phosphooxymethyl)pyrimidine + 5'-Deoxyadenosine + L-Methionine + Formate + CO (R03472, EC 4.1.99.17). Catalysed by phosphomethylpyrimidine synthase: thiC (GEAMG1_0306).
Step 7: 4-Amino-2-methyl-5-(phosphooxymethyl)pyrimidine => 4-Amino-5-hydroxymethyl-2-methylpyrimidine diphosphate. ATP + 4-Amino-2-methyl-5-(phosphooxymethyl)pyrimidine <=> ADP + 4-Amino-5-hydroxymethyl-2-methylpyrimidine diphosphate (R04509, EC 2.7.4.7). Catalysed by hydroxymethylpyrimidine kinase / phosphomethylpyrimidine kinase / thiamine-phosphate diphosphorylase: thiDE (GEAMG1_0305).
Step 8: 4-Amino-5-hydroxymethyl-2-methylpyrimidine diphosphate + 2-(2-Carboxy-4-methylthiazol-5-yl)ethyl phosphate => Thiamin monophosphate. 4-Amino-5-hydroxymethyl-2-methylpyrimidine diphosphate + 2-(2-Carboxy-4-methylthiazol-5-yl)ethyl phosphate <=> Thiamin monophosphate + Diphosphate + CO2 (R10712, EC 2.5.1.3). Catalysed by thiamine-phosphate pyrophosphorylase: thiE (GEAMG1_0038); hydroxymethylpyrimidine kinase / phosphomethylpyrimidine kinase / thiamine-phosphate diphosphorylase: thiDE.
Step 9: Thiamin monophosphate => Thiamin diphosphate. ATP + Thiamin monophosphate <=> ADP + Thiamin diphosphate (R00617, EC 2.7.4.16). Catalysed by thiamine-monophosphate kinase: thiL (GEAMG1_1931).

Reaction sequence 12
Step 1: L-Glutamine => Carbamoyl phosphate. 2 ATP + L-Glutamine + HCO3- + H2O <=> 2 ADP + Orthophosphate + L-Glutamate + Carbamoyl phosphate (R00575, EC 6.3.5.5). Catalysed by carbamoyl-phosphate synthase large subunit: carB (GEAMG1_1435), carB (GEAMG1_1436); carbamoyl-phosphate synthase small subunit: carA (GEAMG1_1439).
Step 2: Carbamoyl phosphate => N-Carbamoyl-L-aspartate. Carbamoyl phosphate + L-Aspartate <=> Orthophosphate + N-Carbamoyl-L-aspartate (R01397, EC 2.1.3.2). Catalysed by aspartate carbamoyltransferase catalytic subunit: pyrB (GEAMG1_1442).
Step 3: N-Carbamoyl-L-aspartate => (S)-Dihydroorotate. (S)-Dihydroorotate + H2O <=> N-Carbamoyl-L-aspartate (R01993, EC 3.5.2.3). Catalysed by dihydroorotase: pyrC (GEAMG1_1441).
Step 4: (S)-Dihydroorotate => Orotate. (S)-Dihydroorotate + NAD+ <=> Orotate + H+ + NADH (R01869, EC 1.3.1.14). Catalysed by dihydroorotate dehydrogenase electron transfer subunit: pyrK (GEAMG1_2085); dihydroorotate dehydrogenase (NAD+) catalytic subunit: pyrD (GEAMG1_2084).
Step 5: Orotate + 5-Phospho-alpha-D-ribose 1-diphosphate => Orotidine 5'-phosphate. Orotidine 5'-phosphate + Diphosphate <=> Orotate + 5-Phospho-alpha-D-ribose 1-diphosphate (R01870, EC 2.4.2.10). Catalysed by orotate phosphoribosyltransferase: pyrE (GEAMG1_1280).
Step 6: Orotidine 5'-phosphate => UMP. Orotidine 5'-phosphate <=> UMP + CO2 (R00965, EC 4.1.1.23). Catalysed by orotidine-5'-phosphate decarboxylase: pyrF (GEAMG1_1675).

Reaction sequence 13 (genes listed for only part of it)
Step 1: Uroporphyrinogen III => Precorrin 2. Reaction R03194 (GEAMG1_2534), as in step 1 of reaction sequence 7.
Step 2: Precorrin 2 => Precorrin 3A. S-Adenosyl-L-methionine + Precorrin 2 <=> S-Adenosyl-L-homocysteine + Precorrin 3A + H+ (R03948, EC 2.1.1.130). Catalysed by precorrin-2/cobalt-factor-2 C20-methyltransferase: GEAMG1_0334.
Step 3: Precorrin 3A => Precorrin 3B. Reaction R05217. No gene is listed for this step.
Step 4: Precorrin 3B => Precorrin 4. Reaction R05180. No gene is listed for this step.
Step 5: Precorrin 4 => Precorrin 5. S-Adenosyl-L-methionine + Precorrin 4 <=> S-Adenosyl-L-homocysteine + Precorrin 5 (R05181, EC 2.1.1.133). Catalysed by precorrin-4/cobalt-precorrin-4 C11-methyltransferase: cbiF.
Step 6: Precorrin 5 => Precorrin 6X. Reaction R05219. No gene is listed for this step.
Step 7: Precorrin 6X => Precorrin 6Y. Reaction R05150. No gene is listed for this step.
Step 8: Precorrin 6Y => Precorrin 8X. 2 S-Adenosyl-L-methionine + Precorrin 6Y <=> 2 S-Adenosyl-L-homocysteine + Precorrin 8X + CO2 (R05149, EC 2.1.1.132). Catalysed by precorrin-6B C5,15-methyltransferase / cobalt-precorrin-6B C5,C15-methyltransferase: cbiET.
Step 9: Precorrin 8X <=> Hydrogenobyrinate (R05177, EC 5.4.99.61). Catalysed by precorrin-8X/cobalt-precorrin-8 methylmutase: cbiC.
Step 10: Hydrogenobyrinate => Hydrogenobyrinate a,c diamide. Hydrogenobyrinate + 2 L-Glutamine + 2 ATP + 2 H2O <=> Hydrogenobyrinate a,c diamide + 2 Orthophosphate + 2 L-Glutamate + 2 ADP (R05224, EC 6.3.5.9). Catalysed by cobyrinic acid a,c-diamide synthase: cbiA.
Step 11: Hydrogenobyrinate a,c diamide => Cob(II)yrinate a,c diamide. Reaction R05227. No gene is listed for this step.

Reaction sequence 14 (genes listed for only part of it)
Step 1: IMP => N6-(1,2-Dicarboxyethyl)-AMP. GTP + IMP + L-Aspartate <=> GDP + Orthophosphate + N6-(1,2-Dicarboxyethyl)-AMP (R01135, EC 6.3.4.4). Catalysed by adenylosuccinate synthase: purA (GEAMG1_2786).
Step 2: N6-(1,2-Dicarboxyethyl)-AMP => AMP. N6-(1,2-Dicarboxyethyl)-AMP <=> Fumarate + AMP (R01083, EC 4.3.2.2). Catalysed by adenylosuccinate lyase: purB (GEAMG1_1272).
Step 3: AMP => ADP. Reaction R00127 or R00333. No gene is listed for this step.
Step 4: ADP => ATP. ATP + NDP <=> ADP + Nucleoside triphosphate (R00331, EC 2.7.4.6). Catalysed by nucleoside-diphosphate kinase: ndk.

Reaction sequence 15 (genes listed for only part of it)
Step 1: Tetrahydrofolate => 5,10-Methylenetetrahydrofolate. 5,10-Methylenetetrahydrofolate + Glycine + H2O <=> Tetrahydrofolate + L-Serine (R00945, EC 2.1.2.1). Catalysed by glycine hydroxymethyltransferase: glyA (GEAMG1_1189).
Step 2: 5,10-Methylenetetrahydrofolate <=> 5,10-Methenyltetrahydrofolate. 5,10-Methylenetetrahydrofolate + NADP+ <=> 5,10-Methenyltetrahydrofolate + NADPH (R01220, EC 1.5.1.5). Catalysed by methylenetetrahydrofolate dehydrogenase (NADP+) / methenyltetrahydrofolate cyclohydrolase: folD (GEAMG1_2543).
Step 3: 5,10-Methenyltetrahydrofolate <=> 10-Formyltetrahydrofolate. 5,10-Methenyltetrahydrofolate + H2O <=> 10-Formyltetrahydrofolate + H+ (R01655, EC 3.5.4.9). Catalysed by methylenetetrahydrofolate dehydrogenase (NADP+) / methenyltetrahydrofolate cyclohydrolase: folD.
Step 4: 10-Formyltetrahydrofolate => Tetrahydrofolate. Reaction R00943. No gene is listed for this step.

Reaction sequence 16 (genes listed for only part of it)
Step 1: L-Valine <=> 3-Methyl-2-oxobutanoic acid. L-Valine + 2-Oxoglutarate <=> 3-Methyl-2-oxobutanoic acid + L-Glutamate (R01214, EC 2.6.1.42). Catalysed by branched-chain amino acid aminotransferase: ilvK (GEAMG1_1106).
Step 2: 3-Methyl-2-oxobutanoic acid => 2-Dehydropantoate. 5,10-Methylenetetrahydrofolate + 3-Methyl-2-oxobutanoic acid + H2O <=> Tetrahydrofolate + 2-Dehydropantoate (R01226, EC 2.1.2.11). Catalysed by 3-methyl-2-oxobutanoate hydroxymethyltransferase: panB (GEAMG1_2115).
Step 3: 2-Dehydropantoate => (R)-Pantoate. Reaction R02472. No gene is listed for this step.
Step 4: New starting compound: L-Aspartate => beta-Alanine. Reaction R00489. No gene is listed for this step.
Step 5: (R)-Pantoate + beta-Alanine => Pantothenate. ATP + (R)-Pantoate + beta-Alanine <=> AMP + Diphosphate + Pantothenate (R02473, EC 6.3.2.1). Catalysed by pantoate--beta-alanine ligase: panC (GEAMG1_2116).

Reaction sequence 17 (genes listed for only part of it)
Step 1: Pimeloyl-[acyl-carrier protein] => 8-Amino-7-oxononanoate. Reaction R10124. No gene is listed for this step.
Step 2: New starting compound: Pimeloyl-CoA => 8-Amino-7-oxononanoate. Reaction R03210. No gene is listed for this step.
Step 3: 8-Amino-7-oxononanoate => 7,8-Diaminononanoate. S-Adenosyl-L-methionine + 8-Amino-7-oxononanoate <=> S-Adenosyl-4-methylthio-2-oxobutanoate + 7,8-Diaminononanoate (R03231, EC 2.6.1.62). Catalysed by adenosylmethionine---8-amino-7-oxononanoate aminotransferase: bioA (GEAMG1_0822).
Step 4: 7,8-Diaminononanoate => Dethiobiotin. ATP + 7,8-Diaminononanoate + CO2 <=> ADP + Orthophosphate + Dethiobiotin (R03182, EC 6.3.3.3). Catalysed by dethiobiotin synthetase: bioD (GEAMG1_0799).
Step 5: Dethiobiotin => Biotin. Dethiobiotin + Sulfur donor + 2 S-Adenosyl-L-methionine + 2 e- + 2 H+ <=> Biotin + 2 L-Methionine + 2 5'-Deoxyadenosine (R01078, EC 2.8.1.6). Catalysed by biotin synthase: bioB (GEAMG1_2758).

Reaction sequence 18 (genes listed for only part of it)
Step 1: Octanoyl-[acp] => [Lipoyl-carrier protein E2]-N6-octanoyl-L-lysine. Reaction R12427. No gene is listed for this step.
Step 2: [Lipoyl-carrier protein E2]-N6-octanoyl-L-lysine => Enzyme N6-(dihydrolipoyl)lysine. [Lipoyl-carrier protein E2]-N6-octanoyl-L-lysine + [Fe-S] cluster scaffold protein carrying a [4Fe-4S]2+ cluster + 2 S-Adenosyl-L-methionine + 2 Reduced [2Fe-2S] ferredoxin + 8 H+ <=> Enzyme N6-(dihydrolipoyl)lysine + [Fe-S] cluster scaffold protein + 2 Hydrogen sulfide + 4 Fe2+ + 2 L-Methionine + 2 5'-Deoxyadenosine + 2 Oxidized [2Fe-2S] ferredoxin (R12423, EC 2.8.1.8). Catalysed by lipoyl synthase: lipA (GEAMG1_2306).
Step 3: From the substrate of step 1: Octanoyl-[acp] => [Glycine cleavage system H]-N6-octanoyl-L-lysine. Octanoyl-[acp] + Glycine cleavage system H <=> [Glycine cleavage system H]-N6-octanoyl-L-lysine + Acyl-carrier protein (R12428, EC 2.3.1.181). Catalysed by lipoyl(octanoyl) transferase: GEAMG1_2307.
Step 4: [Glycine cleavage system H]-N6-octanoyl-L-lysine => Dihydrolipoylprotein. [Glycine cleavage system H]-N6-octanoyl-L-lysine + [Fe-S] cluster scaffold protein carrying a [4Fe-4S]2+ cluster + 2 S-Adenosyl-L-methionine + 2 Reduced [2Fe-2S] ferredoxin + 8 H+ <=> Dihydrolipoylprotein + [Fe-S] cluster scaffold protein + 2 Hydrogen sulfide + 4 Fe2+ + 2 L-Methionine + 2 5'-Deoxyadenosine + 2 Oxidized [2Fe-2S] ferredoxin (R12424, EC 2.8.1.8). Catalysed by lipoyl synthase: lipA.

Further reactions
  Demethylmenaquinol => Menaquinol. Demethylmenaquinol + S-Adenosyl-L-methionine <=> Menaquinol + S-Adenosyl-L-homocysteine (R09736, EC 2.1.1.163). Catalysed by demethylmenaquinone methyltransferase / 2-methoxy-6-polyprenyl-1,4-benzoquinol methylase: ubiE (GEAMG1_0238).
  4-Hydroxybenzoate + all-trans-Polyprenyl diphosphate => 4-Hydroxy-3-polyprenylbenzoate. all-trans-Polyprenyl diphosphate + 4-Hydroxybenzoate <=> 4-Hydroxy-3-polyprenylbenzoate + Diphosphate (R05000, EC 2.5.1.39). Catalysed by 4-hydroxybenzoate polyprenyltransferase: GEAMG1_2841.
  4-Hydroxy-3-polyprenylbenzoate => 2-Polyprenylphenol. 2-Polyprenylphenol + CO2 <=> 4-Hydroxy-3-polyprenylbenzoate (R04985, EC 4.1.1.98). Catalysed by 4-hydroxy-3-polyprenylbenzoate decarboxylase: GEAMG1_1969, GEAMG1_2813; flavin prenyltransferase: ubiX (GEAMG1_2804).
  2-Methoxy-6-all-trans-polyprenyl-1,4-benzoquinol => 5-Methoxy-2-methyl-3-(all-trans-polyprenyl)benzene-1,4-diol. S-Adenosyl-L-methionine + 2-Methoxy-6-all-trans-polyprenyl-1,4-benzoquinol <=> S-Adenosyl-L-homocysteine + 5-Methoxy-2-methyl-3-(all-trans-polyprenyl)benzene-1,4-diol (R09737, EC 2.1.1.201). Catalysed by demethylmenaquinone methyltransferase / 2-methoxy-6-polyprenyl-1,4-benzoquinol methylase: ubiE.
  L-Formylkynurenine => L-Kynurenine. L-Formylkynurenine + H2O <=> Formate + L-Kynurenine (R01959, EC 3.5.1.9). Catalysed by arylformamidase: GEAMG1_0118.
  6-(Hydroxymethyl)-7,8-dihydropterin => Dihydropteroate. 6-(Hydroxymethyl)-7,8-dihydropterin + 4-Aminobenzoate <=> Dihydropteroate + H2O (R03066, EC 2.5.1.15). Catalysed by dihydropteroate synthase: GEAMG1_1733.
  6-Hydroxymethyl-7,8-dihydropterin diphosphate => Dihydropteroate. 6-Hydroxymethyl-7,8-dihydropterin diphosphate + 4-Aminobenzoate <=> Diphosphate + Dihydropteroate (R03067, EC 2.5.1.15). Catalysed by dihydropteroate synthase: GEAMG1_1733.
  Dihydropteroate => Dihydrofolate. ATP + Dihydropteroate + L-Glutamate <=> ADP + Orthophosphate + Dihydrofolate (R02237, EC 6.3.2.12, 6.3.2.17). Catalysed by dihydrofolate synthase / folylpolyglutamate synthase: GEAMG1_0598.
  D-Glucose 1-phosphate => UDP-glucose. UTP + D-Glucose 1-phosphate <=> Diphosphate + UDP-glucose (R00289, EC 2.7.7.9). Catalysed by UTP--glucose-1-phosphate uridylyltransferase: gtaB (GEAMG1_2542).
  UDP-glucose => UDP-glucuronate. UDP-glucose + H2O + 2 NAD+ <=> UDP-glucuronate + 2 NADH + 2 H+ (R00286, EC 1.1.1.22). Catalysed by UDPglucose 6-dehydrogenase: udg (GEAMG1_1051).
  O-Phospho-4-hydroxy-L-threonine => 2-Amino-3-oxo-4-phosphonooxybutyrate. O-Phospho-4-hydroxy-L-threonine + NAD+ <=> 2-Amino-3-oxo-4-phosphonooxybutyrate + NADH + H+ (R05681, EC 1.1.1.262). Catalysed by 4-hydroxythreonine-4-phosphate dehydrogenase: pdxA (GEAMG1_0450).
  2-Amino-3-oxo-4-phosphonooxybutyrate => 3-Amino-2-oxopropyl phosphate. 2-Amino-3-oxo-4-phosphonooxybutyrate <=> 3-Amino-2-oxopropyl phosphate + CO2 (R07406, EC 1.1.1.262). Catalysed by 4-hydroxythreonine-4-phosphate dehydrogenase: pdxA.
  3-Amino-2-oxopropyl phosphate => Pyridoxine phosphate. 3-Amino-2-oxopropyl phosphate + 1-Deoxy-D-xylulose 5-phosphate <=> Pyridoxine phosphate + Orthophosphate + 2 H2O (R05838, EC 2.6.99.2). Catalysed by pyridoxine 5-phosphate synthase: pdxJ (GEAMG1_1736).
  GTP => (8S)-3',8-Cyclo-7,8-dihydroguanosine 5'-triphosphate. GTP + S-Adenosyl-L-methionine + Reduced acceptor <=> (8S)-3',8-Cyclo-7,8-dihydroguanosine 5'-triphosphate + 5'-Deoxyadenosine + L-Methionine + Acceptor (R09394, EC 4.1.99.22). Catalysed by GTP 3',8-cyclase: moaA (GEAMG1_1359).
  (8S)-3',8-Cyclo-7,8-dihydroguanosine 5'-triphosphate => Precursor Z. (8S)-3',8-Cyclo-7,8-dihydroguanosine 5'-triphosphate + H2O <=> Precursor Z + Diphosphate (R11372, EC 4.6.1.17). Catalysed by cyclic pyranopterin monophosphate synthase: moaC (GEAMG1_2847).
  Adenylated molybdopterin => Molybdoenzyme molybdenum cofactor. Adenylated molybdopterin + Molybdate <=> Molybdoenzyme molybdenum cofactor + AMP + H2O (R09735, EC 2.10.1.1). Catalysed by molybdopterin molybdotransferase: moaE (GEAMG1_0496).
  8-Amino-7-(carboxyamino)nonanoate => Dethiobiotin. 8-Amino-7-(carboxyamino)nonanoate + ATP <=> Dethiobiotin + ADP + Orthophosphate (R12934, EC 6.3.3.3). Catalysed by dethiobiotin synthetase: bioD.
  Fe-coproporphyrin III => Heme. Fe-coproporphyrin III + 2 S-Adenosyl-L-methionine <=> Heme + 2 CO2 + 2 5'-Deoxyadenosine + 2 L-Methionine (R12002, EC 1.3.98.6). Catalysed by AdoMet-dependent heme synthase: GEAMG1_2676.
  Chorismate => 4-Amino-4-deoxychorismate. Chorismate + L-Glutamine <=> 4-Amino-4-deoxychorismate + L-Glutamate (R01716, EC 2.6.1.85). Catalysed by para-aminobenzoate synthetase / 4-amino-4-deoxychorismate lyase: GEAMG1_0390.
  4-Amino-4-deoxychorismate => 4-Aminobenzoate. 4-Amino-4-deoxychorismate <=> 4-Aminobenzoate + Pyruvate (R05553, EC 4.1.3.38). Catalysed by para-aminobenzoate synthetase / 4-amino-4-deoxychorismate lyase: GEAMG1_0390.
  Phylloquinone => Phylloquinol. Phylloquinone + NADH + H+ <=> Phylloquinol + NAD+ (R03816, EC 1.6.5.2). Catalysed by NAD(P)H dehydrogenase (quinone): wrbA (GEAMG1_2055).
  Heme => Heme O. Heme + H2O + trans,trans-Farnesyl diphosphate <=> Heme O + Diphosphate (R07411, EC 2.5.1.141). Catalysed by heme o synthase: ctaB (GEAMG1_1214).
  GTP => 7,8-Dihydroneopterin 3'-triphosphate. GTP + H2O <=> 7,8-Dihydroneopterin 3'-triphosphate + Formate (R00424, EC 3.5.4.16). Catalysed by GTP cyclohydrolase IB: folE (GEAMG1_0505).
  7,8-Dihydroneopterin 3'-triphosphate => 6-Pyruvoyltetrahydropterin. 7,8-Dihydroneopterin 3'-triphosphate <=> 6-Pyruvoyltetrahydropterin + Triphosphate (R04286, EC 4.2.3.12). Catalysed by 6-pyruvoyltetrahydropterin/6-carboxytetrahydropterin synthase: GEAMG1_1955.
  4-Methyl-5-(2-phosphooxyethyl)thiazole + 4-Amino-5-hydroxymethyl-2-methylpyrimidine diphosphate => Thiamin monophosphate. 4-Amino-5-hydroxymethyl-2-methylpyrimidine diphosphate + 4-Methyl-5-(2-phosphooxyethyl)thiazole <=> Diphosphate + Thiamin monophosphate (R03223, EC 2.5.1.3). Catalysed by thiamine-phosphate pyrophosphorylase: thiE; hydroxymethylpyrimidine kinase / phosphomethylpyrimidine kinase / thiamine-phosphate diphosphorylase: thiDE.
  Menaquinone => Menaquinol. Menaquinone + H+ + NADH <=> Menaquinol + NAD+ (R02964, EC 1.6.5.2). Catalysed by NAD(P)H dehydrogenase (quinone): wrbA.
  NAD+ => NADP+. ATP + NAD+ <=> ADP + NADP+ (R00104, EC 2.7.1.23). Catalysed by NAD+ kinase: nadK (GEAMG1_2332).
  6-Hydroxymethyl-7,8-dihydropterin diphosphate => N-[(7,8-Dihydropterin-6-yl)methyl]-4-(beta-D-ribofuranosyl)aniline 5'-phosphate. 6-Hydroxymethyl-7,8-dihydropterin diphosphate + 4-(beta-D-Ribofuranosyl)aniline 5'-phosphate <=> N-[(7,8-Dihydropterin-6-yl)methyl]-4-(beta-D-ribofuranosyl)aniline 5'-phosphate + Diphosphate (R10339, EC 2.5.1.105). Catalysed by 7,8-dihydropterin-6-yl-methyl-4-(beta-D-ribofuranosyl)aminobenzene 5'-phosphate synthase: GEAMG1_0309.
  Tetrahydrofolate <=> THF-L-glutamate. ATP + Tetrahydrofolate + L-Glutamate <=> ADP + Orthophosphate + THF-L-glutamate (R00942, EC 6.3.2.17). Catalysed by dihydrofolate synthase / folylpolyglutamate synthase: GEAMG1_0598.
  UDP-glucuronate <=> UDP-D-galacturonate (R01385, EC 5.1.3.6). Catalysed by UDP-glucuronate 4-epimerase: GEAMG1_0678.
  4-Amino-5-hydroxymethyl-2-methylpyrimidine => 4-Amino-2-methyl-5-(phosphooxymethyl)pyrimidine. ATP + 4-Amino-5-hydroxymethyl-2-methylpyrimidine <=> ADP + 4-Amino-2-methyl-5-(phosphooxymethyl)pyrimidine (R03471, EC 2.7.1.49). Catalysed by hydroxymethylpyrimidine kinase / phosphomethylpyrimidine kinase / thiamine-phosphate diphosphorylase: thiDE.
  Enzyme N6-(dihydrolipoyl)lysine <=> Enzyme N6-(lipoyl)lysine. Enzyme N6-(dihydrolipoyl)lysine + NAD+ <=> Enzyme N6-(lipoyl)lysine + NADH + H+ (R07618, EC 1.8.1.4). Catalysed by dihydrolipoyl dehydrogenase: lpd (GEAMG1_0606).
  L-Methionine => S-Adenosyl-L-methionine. Orthophosphate + Diphosphate + S-Adenosyl-L-methionine <=> ATP + L-Methionine + H2O (R00177, EC 2.5.1.6). Catalysed by S-adenosylmethionine synthetase: metK (GEAMG1_2445).
  Nicotinamide => Nicotinate. Nicotinamide + H2O <=> Nicotinate + Ammonia (R01268, EC 3.5.1.19). Catalysed by nicotinamidase/pyrazinamidase: pncA (GEAMG1_1553).
  Nicotinate => Nicotinate D-ribonucleotide. Nicotinate D-ribonucleotide + Diphosphate + ADP + Orthophosphate <=> Nicotinate + 5-Phospho-alpha-D-ribose 1-diphosphate + ATP + H2O + H+ (R01724, EC 6.3.4.21). Catalysed by nicotinate phosphoribosyltransferase: pncB (GEAMG1_1554).
  Cob(I)alamin => Cobamide coenzyme. ATP + Cob(I)alamin <=> Triphosphate + Cobamide coenzyme (R01492, EC 2.5.1.17). Catalysed by cob(I)alamin adenosyltransferase: GEAMG1_0367.
  L-Cysteine => [Enzyme]-S-sulfanylcysteine. [Enzyme]-cysteine + L-Cysteine <=> [Enzyme]-S-sulfanylcysteine + L-Alanine (R07460, EC 2.8.1.7). Catalysed by cysteine desulfurase: iscS (GEAMG1_2315), iscS (GEAMG1_2726).
  THF-polyglutamate <=> THF-polyglutamate. ATP + THF-polyglutamate(n) + L-Glutamate <=> ADP + Orthophosphate + THF-polyglutamate(n+1) (R04241, EC 6.3.2.17). Catalysed by dihydrofolate synthase / folylpolyglutamate synthase: GEAMG1_0598.

Other genes on the map
  folK (GEAMG1_2827): 2-amino-4-hydroxy-6-hydroxymethyldihydropteridinepyrophosphokinase [K00950; EC 2.7.6.3]

This pathway is Biosynthesis of cofactors - Trichlorobacter ammonificans.
KEGG pathway tamm01240

Modules complete in this genome
  Pyrimidine ribonucleotide biosynthesis, UMP => UDP/UTP,CDP/CTP (M00052)
  NAD biosynthesis, aspartate => quinolinate => NAD (M00115)
  Coenzyme A biosynthesis, pantothenate => CoA (M00120)
  Cobalamin biosynthesis, cobyrinate a,c-diamide => cobalamin (M00122)
  Pimeloyl-ACP biosynthesis, BioC-BioH pathway, malonyl-ACP => pimeloyl-ACP (M00572)
  Menaquinone biosynthesis, futalosine pathway (M00930)
